Cell Envelope Biosynthesis, O antigen Biosynthesis in Pseudomonas putida KT2440
Subsystem of m9-EX_glc_e:7.44Context_Model (extrevaro/e-merlin), a genome-scale metabolic model of Pseudomonas putida KT2440. It holds 11 reactions and 13 genes.
The model file names no subsystems; reactions are grouped by the subsystem or pathway that their identifiers have in BiGG, VMH, KEGG or MetaCyc, so a group may be only a fragment of its pathway.

1. Alpha D rhamnosyltransferase  WbpZ  Pseudomonas specific
   GDP D rhamnose + Undecaprenyl diphospho N-acetyl-glucosamine => GMP C10H12N5O8P + Rhamnosyl alpha 1 3 N acetyl glucosamine undecaprenyl diphosphate  (cytosol)
   Genes: PP_1802

2. Alpha D rhamnosyltransferase  WbpY  Pseudomonas specific
   2 GDP D rhamnose + Rhamnosyl alpha 1 3 N acetyl glucosamine undecaprenyl diphosphate => 3n Rhamnosyl alfa 1 3 N acetyl glucosamine undecaprenyl diphosphate + 2 GMP C10H12N5O8P  (cytosol)
   Genes: PP_1801

3. UDP D GlcNAc 4 6 dehydratase
   UDP-N-acetyl-D-glucosamine => H2O + UDP 2 acetamido 2 6 dideoxy D xylo 4 hexulose  (cytosol)
   Genes: PP_1805

4. UDP 2 acetamido 2 6 dideoxy D xylo 4 hexulose
   H+ + NADH + UDP 2 acetamido 2 6 dideoxy D xylo 4 hexulose => NAD+ + UDP 2 acetamido 2 deoxy D quinovose  (cytosol)
   Genes: PP_1803

5. UDP 2 acetamido 2 deoxy D quinovoseundecaprenylphosphate transferase
   Undecaprenyl phosphate + UDP 2 acetamido 2 deoxy D quinovose => UMP C9H11N2O9P + Undecaprenyl diphospho 2 acetamido 2 deoxy D quinovose  (cytosol)
   Genes: PP_1804

6. O specific antigen  B band  Pputida transport via ABC system  periplasm
   ATP C10H12N5O13P3 [cytosol] + H2O [cytosol] + Undecaprenyl diphospho 2 acetamido 2 deoxy D quinovose [cytosol] => ADP C10H12N5O10P2 [cytosol] + H+ [cytosol] + Phosphate [cytosol] + Undecaprenyl diphospho 2 acetamido 2 deoxy D quinovose [periplasm]
   Genes: PP_1778 and PP_1779

7. Pseudomonas LPS O antigen ligase  periplasm
   Lipopolysaccharide core Pputida + Undecaprenyl diphospho 2 acetamido 2 deoxy D quinovose => H+ + Lipopolysacharide LPS from P putida KT2440 + Undecaprenyl diphosphate  (periplasm)
   Genes: PP_4936

8. P putida exopolysacharide LPS   transport via ABC system  periplasm to extracellular
   ATP C10H12N5O13P3 [cytosol] + H2O [cytosol] + Lipopolysacharide LPS from P putida KT2440 [periplasm] => ADP C10H12N5O10P2 [cytosol] + H+ [cytosol] + Lipopolysacharide LPS from P putida KT2440 [extracellular space] + Phosphate [cytosol]
   Genes: PP_0953 and PP_0954 and PP_0955 and PP_0982 and PP_0983

9. O specific antigen  B band  Pputida transport via flipase
   Undecaprenyl diphospho 2 acetamido 2 deoxy D quinovose [cytosol] => Undecaprenyl diphospho 2 acetamido 2 deoxy D quinovose [periplasm]

10. UDP 2 acetamido 2 6 dideoxy D xylo 4 hexulose
   H+ + NADPH + UDP 2 acetamido 2 6 dideoxy D xylo 4 hexulose => NADP+ + UDP 2 acetamido 2 deoxy D quinovose  (cytosol)
   Genes: PP_1803

11. Undecaprenol phosphate galactosephosphotransferase
   Undecaprenyl phosphate + UDPgalactose => Undecaprenyl diphosphate galactose + UMP C9H11N2O9P  (cytosol)
   Genes: PP_1804